A KEGG organism pathway
Organism: Prescottella soli (Prokaryotes > Bacteria > Actinomycetota > Prescottella)
Projected from a reference pathway through KEGG orthologs, so not all of it need apply to this organism.
Only part of this genome's gene assignments is listed here. (part 1 of 2)

[Reaction sequence 1]
1) beta-D-Glucose 6-phosphate <=> D-Glucono-1,5-lactone 6-phosphate. beta-D-Glucose 6-phosphate + NADP+ <=> D-Glucono-1,5-lactone 6-phosphate + NADPH + H+ (R02736, EC 1.1.1.363, 1.1.1.49). Catalysed by glucose-6-phosphate 1-dehydrogenase: zwf (ABI214_02735). Alternatively: beta-D-Glucose 6-phosphate + NAD+ <=> D-Glucono-1,5-lactone 6-phosphate + NADH + H+ (R10907, EC 1.1.1.363). Catalysed by glucose-6-phosphate 1-dehydrogenase: zwf.
2) D-Glucono-1,5-lactone 6-phosphate <=> 6-Phospho-D-gluconate. D-Glucono-1,5-lactone 6-phosphate + H2O <=> 6-Phospho-D-gluconate (R02035, EC 3.1.1.31). Catalysed by 6-phosphogluconolactonase: pgl (ABI214_02745).
3) 6-Phospho-D-gluconate <=> D-Ribulose 5-phosphate. 6-Phospho-D-gluconate + NADP+ <=> D-Ribulose 5-phosphate + CO2 + NADPH + H+ (R01528, EC 1.1.1.44). Catalysed by 6-phosphogluconate dehydrogenase: gndA (ABI214_01535), gnd (ABI214_10265), gnd (ABI214_13970). Alternatively: 6-Phospho-D-gluconate + NAD+ <=> D-Ribulose 5-phosphate + CO2 + NADH + H+ (R10221, EC 1.1.1.343). Catalysed by 6-phosphogluconate dehydrogenase: gndA, gnd.

[Reaction sequence 2 (genes listed for only part of it)]
1) trans-Cinnamate <=> cis-3-(3-Carboxyethenyl)-3,5-cyclohexadiene-1,2-diol. trans-Cinnamate + Oxygen + NADH + H+ <=> cis-3-(3-Carboxyethenyl)-3,5-cyclohexadiene-1,2-diol + NAD+ (R06783, EC 1.14.12.19). Catalysed by 3-phenylpropionate/trans-cinnamate dioxygenase ferredoxin reductase component: ABI214_16520.
2) cis-3-(3-Carboxyethenyl)-3,5-cyclohexadiene-1,2-diol <=> trans-2,3-Dihydroxycinnamate. cis-3-(3-Carboxyethenyl)-3,5-cyclohexadiene-1,2-diol + NAD+ <=> trans-2,3-Dihydroxycinnamate + NADH + H+ (R06785, EC 1.3.1.87). Catalysed by 2,3-dihydroxy-2,3-dihydrophenylpropionate dehydrogenase: hcaB (ABI214_20515).
3) From the substrate of step 1: trans-Cinnamate => trans-3-Hydroxycinnamate. Reaction R06781.
4) trans-3-Hydroxycinnamate <=> trans-2,3-Dihydroxycinnamate. Reaction R06787.
5) trans-2,3-Dihydroxycinnamate <=> 2-Hydroxy-6-ketononatrienedioate. Reaction R06788.
6) 2-Hydroxy-6-ketononatrienedioate <=> 2-Hydroxy-2,4-pentadienoate. 2-Hydroxy-6-ketononatrienedioate + H2O <=> 2-Hydroxy-2,4-pentadienoate + Fumarate (R06789, EC 3.7.1.14). Catalysed by 2-hydroxy-6-oxonona-2,4-dienedioate hydrolase: ABI214_15970.
7) 2-Hydroxy-2,4-pentadienoate <=> 4-Hydroxy-2-oxopentanoate. Reaction R02601.
8) 4-Hydroxy-2-oxopentanoate <=> Acetaldehyde. Acetaldehyde + Pyruvate <=> 4-Hydroxy-2-oxopentanoate (R00750, EC 4.1.3.39). Catalysed by 4-hydroxy 2-oxovalerate aldolase: dmpG (ABI214_10435), dmpG (ABI214_23480).
9) Acetaldehyde <=> Acetyl-CoA. Acetaldehyde + CoA + NAD+ <=> Acetyl-CoA + NADH + H+ (R00228, EC 1.2.1.10). Catalysed by acetaldehyde dehydrogenase: ABI214_10440.

[Reaction sequence 3 (genes listed for only part of it)]
1) D-Fructose 6-phosphate + D-Glyceraldehyde 3-phosphate <=> D-Erythrose 4-phosphate + D-Xylulose 5-phosphate (R01067, EC 2.2.1.1). Catalysed by transketolase: tkt (ABI214_02725).
2) D-Erythrose 4-phosphate + D-Fructose 6-phosphate <=> Sedoheptulose 7-phosphate + D-Glyceraldehyde 3-phosphate. Sedoheptulose 7-phosphate + D-Glyceraldehyde 3-phosphate <=> D-Erythrose 4-phosphate + D-Fructose 6-phosphate (R08575, EC 2.2.1.2). Catalysed by transaldolase: tal (ABI214_02730).
3) Sedoheptulose 7-phosphate + D-Glyceraldehyde 3-phosphate <=> D-Ribose 5-phosphate + D-Xylulose 5-phosphate (R01641, EC 2.2.1.1). Catalysed by transketolase: tkt.
4) D-Xylulose 5-phosphate <=> D-Ribulose 5-phosphate. D-Ribulose 5-phosphate <=> D-Xylulose 5-phosphate (R01529, EC 5.1.3.1). Catalysed by ribulose-phosphate 3-epimerase: rpe (ABI214_02875).
5) D-Ribulose 5-phosphate <=> D-Ribose 5-phosphate. Reaction R01056.

[Reaction sequence 4 (genes listed for only part of it)]
1) L-Aspartate <=> 4-Phospho-L-aspartate. Reaction R00480.
2) 4-Phospho-L-aspartate <=> L-Aspartate 4-semialdehyde. Reaction R02291.
3) L-Aspartate 4-semialdehyde <=> L-2,4-Diaminobutanoate. L-Glutamate + L-Aspartate 4-semialdehyde <=> 2-Oxoglutarate + L-2,4-Diaminobutanoate (R06977, EC 2.6.1.76). Catalysed by diaminobutyrate-2-oxoglutarate transaminase: ectB (ABI214_23600).
4) L-2,4-Diaminobutanoate <=> N(gamma)-Acetyldiaminobutyrate. L-2,4-Diaminobutanoate + Acetyl-CoA <=> N(gamma)-Acetyldiaminobutyrate + CoA (R06978, EC 2.3.1.178). Catalysed by L-2,4-diaminobutyric acid acetyltransferase: ectA (ABI214_23605).
5) N(gamma)-Acetyldiaminobutyrate <=> Ectoine. N(gamma)-Acetyldiaminobutyrate <=> H2O + Ectoine (R06979, EC 4.2.1.108). Catalysed by L-ectoine synthase: ABI214_23595.

[Reaction sequence 5 (genes listed for only part of it)]
1) Sulfate <=> Adenylyl sulfate. ATP + Sulfate <=> Diphosphate + Adenylyl sulfate (R00529, EC 2.7.7.4). Catalysed by bifunctional enzyme CysN/CysC: cysC (ABI214_05325), cysN (ABI214_12835); sulfate adenylyltransferase subunit 2: cysD (ABI214_05330), cysD (ABI214_12840), cysD (ABI214_23815).
2) Adenylyl sulfate <=> 3'-Phosphoadenylyl sulfate. ATP + Adenylyl sulfate <=> ADP + 3'-Phosphoadenylyl sulfate (R00509, EC 2.7.1.25). Catalysed by bifunctional enzyme CysN/CysC: cysC, cysN.
3) 3'-Phosphoadenylyl sulfate <=> Sulfite. Reaction R02021.
4) Sulfite <=> Hydrogen sulfide. Reaction R00858 or R00859.

[Reaction sequence 6 (genes listed for only part of it)]
1) Catechol <=> cis,cis-Muconate. Reaction R00817.
2) cis,cis-Muconate <=> (S)-5-Oxo-2,5-dihydrofuran-2-acetate. Reaction R06989.
3) (S)-5-Oxo-2,5-dihydrofuran-2-acetate <=> 2-Oxo-2,3-dihydrofuran-5-acetate (R06990, EC 5.3.3.4). Catalysed by muconolactone D-isomerase: catC (ABI214_06090).
4) 2-Oxo-2,3-dihydrofuran-5-acetate <=> 3-Oxoadipate. 2-Oxo-2,3-dihydrofuran-5-acetate + H2O <=> 3-Oxoadipate (R02991, EC 3.1.1.24). Catalysed by 3-oxoadipate enol-lactonase / 4-carboxymuconolactone decarboxylase: pcaD (ABI214_21440).

[Reaction sequence 7 (genes listed for only part of it)]
1) beta-D-Glucose 6-phosphate <=> D-Glucono-1,5-lactone 6-phosphate. Reaction R02736 (zwf), as in step 1 of reaction sequence 1. Alternatively: Reaction R10907 (zwf), as in step 1 of reaction sequence 1.
2) D-Glucono-1,5-lactone 6-phosphate <=> 6-Phospho-D-gluconate. Reaction R02035 (pgl), as in step 2 of reaction sequence 1.
3) 6-Phospho-D-gluconate <=> D-Ribulose 5-phosphate. Reaction R01528 (gndA, gnd), as in step 3 of reaction sequence 1. Alternatively: Reaction R10221 (gndA, gnd), as in step 3 of reaction sequence 1.
4) D-Ribulose 5-phosphate <=> D-Xylulose 5-phosphate. Reaction R01529 (rpe), as in step 4 of reaction sequence 3.
5) From the product of step 3: D-Ribulose 5-phosphate <=> D-Ribose 5-phosphate. Reaction R01056.
6) D-Ribose 5-phosphate + D-Xylulose 5-phosphate <=> Sedoheptulose 7-phosphate + D-Glyceraldehyde 3-phosphate. Reaction R01641 (tkt), as in step 3 of reaction sequence 3.
7) Sedoheptulose 7-phosphate + D-Glyceraldehyde 3-phosphate <=> D-Erythrose 4-phosphate + D-Fructose 6-phosphate. Reaction R08575 (tal), as in step 2 of reaction sequence 3.
8) D-Erythrose 4-phosphate + D-Xylulose 5-phosphate <=> D-Fructose 6-phosphate + D-Glyceraldehyde 3-phosphate. Reaction R01067 (tkt), as in step 1 of reaction sequence 3.
9) D-Fructose 6-phosphate <=> alpha-D-Glucose 6-phosphate. alpha-D-Glucose 6-phosphate <=> D-Fructose 6-phosphate (R13199, EC 5.3.1.9). Catalysed by glucose-6-phosphate isomerase: pgi (ABI214_07610), pgi (ABI214_10255).
10) alpha-D-Glucose 6-phosphate <=> beta-D-Glucose 6-phosphate (R02739, EC 5.3.1.9). Catalysed by glucose-6-phosphate isomerase: pgi.

[Reaction sequence 8 (genes listed for only part of it)]
1) CO2 + D-Ribulose 1,5-bisphosphate <=> 3-Phospho-D-glycerate. Reaction R00024.
2) 3-Phospho-D-glycerate <=> 3-Phospho-D-glyceroyl phosphate. Reaction R01512.
3) 3-Phospho-D-glyceroyl phosphate <=> D-Glyceraldehyde 3-phosphate. Reaction R01061 or R01063.
4) D-Glyceraldehyde 3-phosphate <=> Glycerone phosphate (R01015, EC 5.3.1.1). Catalysed by triosephosphate isomerase (TIM): tpiA (ABI214_02815).
5) D-Glyceraldehyde 3-phosphate + Glycerone phosphate <=> D-Fructose 1,6-bisphosphate. D-Fructose 1,6-bisphosphate <=> Glycerone phosphate + D-Glyceraldehyde 3-phosphate (R01068, EC 4.1.2.13). Catalysed by fructose-bisphosphate aldolase, class II: fbaA (ABI214_18180).
6) D-Fructose 1,6-bisphosphate <=> D-Fructose 6-phosphate. D-Fructose 1,6-bisphosphate + H2O <=> D-Fructose 6-phosphate + Orthophosphate (R00762, EC 3.1.3.11). Catalysed by fructose-1,6-bisphosphatase II: glpX (ABI214_06620).
7) D-Fructose 6-phosphate + D-Glyceraldehyde 3-phosphate <=> D-Erythrose 4-phosphate + D-Xylulose 5-phosphate. Reaction R01067 (tkt), as in step 1 of reaction sequence 3.
8) D-Erythrose 4-phosphate + Glycerone phosphate <=> Sedoheptulose 1,7-bisphosphate. Sedoheptulose 1,7-bisphosphate <=> Glycerone phosphate + D-Erythrose 4-phosphate (R01829, EC 4.1.2.13). Catalysed by fructose-bisphosphate aldolase, class II: fbaA.
9) From the product of step 7: D-Erythrose 4-phosphate + D-Fructose 6-phosphate <=> Sedoheptulose 7-phosphate + D-Glyceraldehyde 3-phosphate. Reaction R08575 (tal), as in step 2 of reaction sequence 3.
10) From the product of step 8: Sedoheptulose 1,7-bisphosphate <=> Sedoheptulose 7-phosphate. Reaction R01845.
11) Sedoheptulose 7-phosphate + D-Glyceraldehyde 3-phosphate <=> D-Ribose 5-phosphate + D-Xylulose 5-phosphate. Reaction R01641 (tkt), as in step 3 of reaction sequence 3.
12) D-Ribose 5-phosphate <=> D-Ribulose 5-phosphate. Reaction R01056.
13) From the product of step 11: D-Xylulose 5-phosphate <=> D-Ribulose 5-phosphate. Reaction R01529 (rpe), as in step 4 of reaction sequence 3.
14) D-Ribulose 5-phosphate <=> D-Ribulose 1,5-bisphosphate. Reaction R01523.

[Reaction sequence 9 (genes listed for only part of it)]
1) Phenylacetic acid <=> Phenylacetyl-CoA. ATP + Phenylacetic acid + CoA <=> AMP + Diphosphate + Phenylacetyl-CoA (R02539, EC 6.2.1.30). Catalysed by phenylacetate-CoA ligase: paaK (ABI214_17150).
2) Phenylacetyl-CoA <=> 2-(1,2-Epoxy-1,2-dihydrophenyl)acetyl-CoA. Phenylacetyl-CoA + Oxygen + NADPH + H+ <=> 2-(1,2-Epoxy-1,2-dihydrophenyl)acetyl-CoA + H2O + NADP+ (R09838, EC 1.14.13.149). Catalysed by ring-1,2-phenylacetyl-CoA epoxidase subunit PaaA: paaA (ABI214_17175); ring-1,2-phenylacetyl-CoA epoxidase subunit PaaB: paaB (ABI214_17170); ring-1,2-phenylacetyl-CoA epoxidase subunit PaaC: paaC (ABI214_17165); ring-1,2-phenylacetyl-CoA epoxidase subunit PaaD: paaD (ABI214_17160); ring-1,2-phenylacetyl-CoA epoxidase subunit PaaE: paaE (ABI214_17155).
3) 2-(1,2-Epoxy-1,2-dihydrophenyl)acetyl-CoA <=> 2-Oxepin-2(3H)-ylideneacetyl-CoA. Reaction R09837.
4) 2-Oxepin-2(3H)-ylideneacetyl-CoA <=> 3-Oxo-5,6-dehydrosuberyl-CoA semialdehyde. 2-Oxepin-2(3H)-ylideneacetyl-CoA + H2O <=> 3-Oxo-5,6-dehydrosuberyl-CoA semialdehyde (R09836, EC 3.3.2.12). Catalysed by oxepin-CoA hydrolase / 3-oxo-5,6-dehydrosuberyl-CoA semialdehyde dehydrogenase: paaZ (ABI214_17195).
5) 3-Oxo-5,6-dehydrosuberyl-CoA semialdehyde <=> 3-Oxo-5,6-dehydrosuberyl-CoA. 3-Oxo-5,6-dehydrosuberyl-CoA semialdehyde + NADP+ + H2O <=> 3-Oxo-5,6-dehydrosuberyl-CoA + NADPH + H+ (R09820, EC 1.2.1.91). Catalysed by oxepin-CoA hydrolase / 3-oxo-5,6-dehydrosuberyl-CoA semialdehyde dehydrogenase: paaZ.
6) 3-Oxo-5,6-dehydrosuberyl-CoA <=> 5-Carboxy-2-pentenoyl-CoA. Reaction R09839.
7) 5-Carboxy-2-pentenoyl-CoA <=> (3S)-3-Hydroxyadipyl-CoA. 5-Carboxy-2-pentenoyl-CoA + H2O <=> (3S)-3-Hydroxyadipyl-CoA (R06942, EC 4.2.1.17). Catalysed by enoyl-CoA hydratase: ABI214_06020; 3-hydroxyacyl-CoA dehydrogenase / enoyl-CoA hydratase / 3-hydroxybutyryl-CoA epimerase: ABI214_11985.
8) (3S)-3-Hydroxyadipyl-CoA <=> 3-Oxoadipyl-CoA. (3S)-3-Hydroxyadipyl-CoA + NAD+ <=> 3-Oxoadipyl-CoA + NADH + H+ (R06941, EC 1.1.1.35). Catalysed by 3-hydroxyacyl-CoA dehydrogenase / enoyl-CoA hydratase / 3-hydroxybutyryl-CoA epimerase: ABI214_11985.
9) 3-Oxoadipyl-CoA <=> Succinyl-CoA. Succinyl-CoA + Acetyl-CoA <=> CoA + 3-Oxoadipyl-CoA (R00829, EC 2.3.1.16). Catalysed by acetyl-CoA acyltransferase: ABI214_16680.

[Reaction sequence 10]
1) Nitrate <=> Nitrite. Nitrite + Acceptor + H2O <=> Nitrate + Reduced acceptor (R00798, EC 1.7.99.-). Catalysed by assimilatory nitrate reductase electron transfer subunit: ABI214_21805.
2) Nitrite <=> Ammonia. Ammonia + 3 NAD+ + 2 H2O <=> Nitrite + 3 NADH + 3 H+ (R00787, EC 1.7.1.15). Catalysed by nitrite reductase (NADH) large subunit: nirB (ABI214_21810); nitrite reductase (NADH) small subunit: nirD (ABI214_21815).

[Further reactions]
Acetyl-CoA <=> Malonyl-CoA. ATP + Acetyl-CoA + HCO3- <=> ADP + Orthophosphate + Malonyl-CoA (R00742, EC 6.4.1.2). Catalysed by acetyl-CoA/propionyl-CoA/long-chain acyl-CoA carboxylase, biotin carboxylase, biotin carboxyl carrier protein: ABI214_22110.
3-Hydroxypropionyl-CoA <=> Propenoyl-CoA. 3-Hydroxypropionyl-CoA <=> Propenoyl-CoA + H2O (R03045, EC 4.2.1.17). Catalysed by enoyl-CoA hydratase: ABI214_06020; 3-hydroxyacyl-CoA dehydrogenase / enoyl-CoA hydratase / 3-hydroxybutyryl-CoA epimerase: ABI214_11985.
Propanoyl-CoA <=> (S)-Methylmalonyl-CoA. ATP + Propanoyl-CoA + HCO3- <=> ADP + Orthophosphate + (S)-Methylmalonyl-CoA (R01859, EC 6.4.1.3). Catalysed by acetyl-CoA/propionyl-CoA/long-chain acyl-CoA carboxylase, biotin carboxylase, biotin carboxyl carrier protein: ABI214_22110.
(S)-Methylmalonyl-CoA <=> (R)-Methylmalonyl-CoA. (R)-Methylmalonyl-CoA <=> (S)-Methylmalonyl-CoA (R02765, EC 5.1.99.1). Catalysed by methylmalonyl-CoA/ethylmalonyl-CoA epimerase: mce (ABI214_05115).
(R)-Methylmalonyl-CoA <=> Succinyl-CoA (R00833, EC 5.4.99.2). Catalysed by methylmalonyl-CoA mutase: scpA (ABI214_02475), mutA (ABI214_02480).
Succinate <=> Fumarate. Quinone + Succinate <=> Hydroquinone + Fumarate (R02164, EC 1.3.5.1). Catalysed by succinate dehydrogenase flavoprotein subunit: ABI214_25275; succinate dehydrogenase iron-sulfur subunit: ABI214_25280; succinate dehydrogenase cytochrome b subunit: sdhC (ABI214_20965).
Crotonoyl-CoA <=> (S)-3-Hydroxybutanoyl-CoA. (S)-3-Hydroxybutanoyl-CoA <=> Crotonoyl-CoA + H2O (R03026, EC 4.2.1.17). Catalysed by enoyl-CoA hydratase: ABI214_06020; 3-hydroxyacyl-CoA dehydrogenase / enoyl-CoA hydratase / 3-hydroxybutyryl-CoA epimerase: ABI214_11985.
(S)-3-Hydroxybutanoyl-CoA <=> Acetoacetyl-CoA. (S)-3-Hydroxybutanoyl-CoA + NAD+ <=> Acetoacetyl-CoA + NADH + H+ (R01975, EC 1.1.1.35). Catalysed by 3-hydroxyacyl-CoA dehydrogenase / enoyl-CoA hydratase / 3-hydroxybutyryl-CoA epimerase: ABI214_11985.
Acetoacetyl-CoA <=> Acetyl-CoA. 2 Acetyl-CoA <=> CoA + Acetoacetyl-CoA (R00238, EC 2.3.1.16, 2.3.1.9). Catalysed by acetyl-CoA C-acetyltransferase: ABI214_03145, ABI214_05110, ABI214_08760, ABI214_10385, ABI214_16085; acetyl-CoA acyltransferase: ABI214_16680.
Phosphoenolpyruvate <=> Oxaloacetate. Orthophosphate + Oxaloacetate <=> H2O + Phosphoenolpyruvate + CO2 (R00345, EC 4.1.1.31). Catalysed by phosphoenolpyruvate carboxylase: ppc (ABI214_02795).
Succinate <=> Succinyl-CoA. ATP + Succinate + CoA <=> ADP + Orthophosphate + Succinyl-CoA (R00405, EC 6.2.1.5). Catalysed by succinyl-CoA synthetase alpha subunit: sucD (ABI214_07570); succinyl-CoA synthetase beta subunit: sucC (ABI214_07575).
Isocitrate <=> cis-Aconitate. Isocitrate <=> cis-Aconitate + H2O (R01900, EC 4.2.1.3). Catalysed by aconitate hydratase A / 2-methylisocitrate dehydratase: acnA (ABI214_02590).
cis-Aconitate <=> Citrate. Citrate <=> cis-Aconitate + H2O (R01325, EC 4.2.1.3). Catalysed by aconitate hydratase A / 2-methylisocitrate dehydratase: acnA.
(2S)-Ethylmalonyl-CoA <=> (2R)-Ethylmalonyl-CoA (R09979, EC 5.1.99.1). Catalysed by methylmalonyl-CoA/ethylmalonyl-CoA epimerase: mce.
Oxaloacetate + Acetyl-CoA <=> Citrate. Citrate + CoA <=> Acetyl-CoA + H2O + Oxaloacetate (R00351, EC 2.3.3.5). Catalysed by 2-methylcitrate synthase: ABI214_09055.
2-Oxoglutarate <=> L-Glutamate. L-Glutamate + NADP+ + H2O <=> 2-Oxoglutarate + Ammonia + NADPH + H+ (R00248, EC 1.4.1.13, 1.4.1.4). Catalysed by glutamate dehydrogenase (NADP+): gdhA (ABI214_23145); glutamate synthase (NADPH) large chain: gltB (ABI214_00925), gltB (ABI214_13770).
5-Aminopentanoate <=> 5-Oxopentanoate. 5-Aminopentanoate + 2-Oxoglutarate <=> 5-Oxopentanoate + L-Glutamate (R02274, EC 2.6.1.48). Catalysed by 4-aminobutyrate aminotransferase / (S)-3-amino-2-methylpropionate transaminase / 5-aminovalerate transaminase: gabT (ABI214_04440), gabT (ABI214_05070), gabT (ABI214_10650).
5-Oxopentanoate <=> Glutarate. 5-Oxopentanoate + NAD+ + H2O <=> Glutarate + NADH + H+ (R02401, EC 1.2.1.20). Catalysed by succinate-semialdehyde dehydrogenase / glutarate-semialdehyde dehydrogenase: ABI214_07605.
Glycine <=> L-Serine. 5,10-Methylenetetrahydrofolate + Glycine + H2O <=> Tetrahydrofolate + L-Serine (R00945, EC 2.1.2.1). Catalysed by glycine hydroxymethyltransferase: glyA (ABI214_06665).
2-Phospho-D-glycerate <=> Phosphoenolpyruvate. 2-Phospho-D-glycerate <=> Phosphoenolpyruvate + H2O (R00658, EC 4.2.1.11). Catalysed by enolase 1/2/3: eno (ABI214_06870).
Acetyl phosphate <=> Acetyl-CoA. Acetyl-CoA + Orthophosphate <=> CoA + Acetyl phosphate (R00230, EC 2.3.1.8). Catalysed by phosphate acetyltransferase: pta (ABI214_18425).
Acetate <=> Acetyl-CoA. ATP + Acetate + CoA <=> AMP + Diphosphate + Acetyl-CoA (R00235, EC 6.2.1.1). Catalysed by acetyl-CoA synthetase: acs (ABI214_11300).
5,10-Methylenetetrahydrofolate <=> 5-Methyltetrahydrofolate. 5-Methyltetrahydrofolate + NAD+ <=> 5,10-Methylenetetrahydrofolate + NADH + H+ (R07168, EC 1.5.1.54). Catalysed by methylenetetrahydrofolate reductase (NADH): metF (ABI214_24630).
(2S)-2-Phospholactate <=> (2S)-Lactyl-2-diphospho-5'-guanosine. (2S)-2-Phospholactate + GTP <=> (2S)-Lactyl-2-diphospho-5'-guanosine + Diphosphate (R09397, EC 2.7.7.68). Catalysed by 2-phospho-L-lactate/phosphoenolpyruvate guanylyltransferase: cofC (ABI214_22685).
(2S)-Lactyl-2-diphospho-5'-guanosine + 7,8-Didemethyl-8-hydroxy-5-deazariboflavin <=> Coenzyme F420-0. 7,8-Didemethyl-8-hydroxy-5-deazariboflavin + (2S)-Lactyl-2-diphospho-5'-guanosine <=> Coenzyme F420-0 + GMP (R09398, EC 2.7.8.28). Catalysed by LPPG:FO 2-phospho-L-lactate transferase: cofD (ABI214_21480).
2-Methylcitrate <=> (Z)-But-2-ene-1,2,3-tricarboxylate. 2-Methylcitrate <=> (Z)-But-2-ene-1,2,3-tricarboxylate + H2O (R04424, EC 4.2.1.79). Catalysed by 2-methylcitrate dehydratase: prpD (ABI214_09045).
(Z)-But-2-ene-1,2,3-tricarboxylate <=> (2S,3R)-3-Hydroxybutane-1,2,3-tricarboxylate. (2S,3R)-3-Hydroxybutane-1,2,3-tricarboxylate <=> (Z)-But-2-ene-1,2,3-tricarboxylate + H2O (R04425, EC 4.2.1.99). Catalysed by aconitate hydratase A / 2-methylisocitrate dehydratase: acnA.
(S)-Malate <=> Oxaloacetate. (S)-Malate + Quinone <=> Oxaloacetate + Hydroquinone (R00361, EC 1.1.5.4). Catalysed by malate dehydrogenase (quinone): mqo (ABI214_01360), mqo (ABI214_04635).
Acetaldehyde <=> Acetate. Acetaldehyde + NAD+ + H2O <=> Acetate + NADH + H+ (R00710, EC 1.2.1.3). Catalysed by aldehyde dehydrogenase (NAD+): ABI214_17345.
Acetaldehyde <=> Acetate. Acetaldehyde + NADP+ + H2O <=> Acetate + NADPH + H+ (R00711, EC 1.2.1.-). Catalysed by aldehyde dehydrogenase: ABI214_19890.
Succinate + 2-Hydroxy-2,4-pentadienoate <=> 2-Hydroxy-6-oxonona-2,4-diene-1,9-dioate. 2-Hydroxy-2,4-pentadienoate + Succinate <=> 2-Hydroxy-6-oxonona-2,4-diene-1,9-dioate + H2O (R02603, EC 3.7.1.14). Catalysed by 2-hydroxy-6-oxonona-2,4-dienedioate hydrolase: ABI214_15970.
Fumarate + Acetoacetate <=> 4-Fumarylacetoacetate. Acetoacetate + Fumarate <=> 4-Fumarylacetoacetate + H2O (R01364, EC 3.7.1.2). Catalysed by fumarylacetoacetase: fahA (ABI214_15525).
Pyruvate <=> Phosphoenolpyruvate. ATP + Pyruvate <=> ADP + Phosphoenolpyruvate (R00200, EC 2.7.1.40). Catalysed by pyruvate kinase: pyk (ABI214_00935).
Phosphoenolpyruvate <=> Enolpyruvoyl-2-diphospho-5'-guanosine. Phosphoenolpyruvate + GTP <=> Enolpyruvoyl-2-diphospho-5'-guanosine + Diphosphate (R12646, EC 2.7.7.105). Catalysed by 2-phospho-L-lactate/phosphoenolpyruvate guanylyltransferase: cofC.
Enolpyruvoyl-2-diphospho-5'-guanosine + 7,8-Didemethyl-8-hydroxy-5-deazariboflavin <=> Dehydro coenzyme F420-0. Enolpyruvoyl-2-diphospho-5'-guanosine + 7,8-Didemethyl-8-hydroxy-5-deazariboflavin <=> GMP + Dehydro coenzyme F420-0 (R12648, EC 2.7.8.28). Catalysed by LPPG:FO 2-phospho-L-lactate transferase: cofD.
Pyruvate <=> Acetyl-CoA. Pyruvate + CoA + NAD+ <=> Acetyl-CoA + CO2 + NADH + H+ (R00209, EC 1.2.1.104). Catalysed by pyruvate dehydrogenase E1 component: aceE (ABI214_24095); dihydrolipoyl dehydrogenase: lpdA (ABI214_18720); pyruvate dehydrogenase E2 component (dihydrolipoyllysine-residue acetyltransferase): sucB (ABI214_24390).
Succinate semialdehyde <=> Succinate. Succinate semialdehyde + NAD+ + H2O <=> Succinate + NADH + H+ (R00713, EC 1.2.1.16). Catalysed by succinate-semialdehyde dehydrogenase / glutarate-semialdehyde dehydrogenase: ABI214_07605.
Succinate semialdehyde <=> Succinate. Succinate semialdehyde + NADP+ + H2O <=> Succinate + NADPH + H+ (R00714, EC 1.2.1.16, 1.2.1.79). Catalysed by succinate-semialdehyde dehydrogenase / glutarate-semialdehyde dehydrogenase: ABI214_07605.
L-Glutamate <=> L-Glutamine. 2 L-Glutamate + NADP+ <=> L-Glutamine + 2-Oxoglutarate + NADPH + H+ (R00114, EC 1.4.1.13). Catalysed by glutamate synthase (NADPH) large chain: gltB.
L-Glutamate <=> 2-Oxoglutarate. L-Glutamate + NAD+ + H2O <=> 2-Oxoglutarate + Ammonia + NADH + H+ (R00243, EC 1.4.1.2). Catalysed by glutamate dehydrogenase: ABI214_23330.
2-Oxoglutarate <=> Succinyl-CoA. 2-Oxoglutarate + CoA + NAD+ <=> Succinyl-CoA + CO2 + NADH + H+ (R08549, EC 1.2.1.105). Catalysed by dihydrolipoyl dehydrogenase: lpdA.
4-Aminobutanoate <=> Succinate semialdehyde. 4-Aminobutanoate + 2-Oxoglutarate <=> Succinate semialdehyde + L-Glutamate (R01648, EC 2.6.1.19). Catalysed by 4-aminobutyrate aminotransferase / (S)-3-amino-2-methylpropionate transaminase / 5-aminovalerate transaminase: gabT.
L-Glutamate <=> L-Glutamyl-tRNA(Glu). tRNA(Glu) + L-Glutamate + ATP <=> L-Glutamyl-tRNA(Glu) + Diphosphate + AMP (R05578, EC 6.1.1.17). Catalysed by glutamyl-tRNA synthetase: gluQRS (ABI214_12125), gltX (ABI214_22625).
5-Aminolevulinate <=> Porphobilinogen. 2 5-Aminolevulinate <=> Porphobilinogen + 2 H2O (R00036, EC 4.2.1.24). Catalysed by porphobilinogen synthase: hemB (ABI214_19165).
Porphobilinogen <=> Hydroxymethylbilane. 4 Porphobilinogen + H2O <=> Hydroxymethylbilane + 4 Ammonia (R00084, EC 2.5.1.61). Catalysed by hydroxymethylbilane synthase: hemC (ABI214_19155).

This pathway is Microbial metabolism in diverse environments - Prescottella soli.
KEGG pathway psow01120
Class: Pathway map
